One subsystem of Model_iJB785 (Doeme/ISB18), a genome-scale metabolic model of Synechococcus elongatus PCC 7942 = FACHB-805: 9 reactions and 11 genes.

1. Isochorismate synthase, EC 5.4.4.2
   Chorismate ⇌ Isochorismate  (cytosol)
   Genes: Synpcc7942_2188

2. 2-succinyl-5-enolpyruvyl-6-hydroxy-3-cyclohexene-1-carboxylate synthase, EC 2.2.1.9
   H+ + Isochorismate + 2-Oxoglutarate → 2-Succinyl-5-enolpyruvyl-6-hydroxy-3-cyclohexene-1-carboxylate + CO2  (cytosol)
   Genes: Synpcc7942_1435

3. 2-succinyl-6-hydroxy-2,4-cyclohexadiene 1-carboxylate synthase, EC 4.2.99.20
   2-Succinyl-5-enolpyruvyl-6-hydroxy-3-cyclohexene-1-carboxylate → Pyruvate + (1R,6R)-6-Hydroxy-2-succinylcyclohexa-2,4-diene-1-carboxylate  (cytosol)
   Genes: Synpcc7942_0774 or Synpcc7942_2527

4. O-succinylbenzoate-CoA synthase, EC 4.2.1.113
   (1R,6R)-6-Hydroxy-2-succinylcyclohexa-2,4-diene-1-carboxylate → H2O + 2-Succinylbenzoate  (cytosol)
   Genes: Synpcc7942_1020

5. O-succinylbenzoate-CoA ligase, EC 6.2.1.26
   CoA + ATP + 2-Succinylbenzoate → AMP + Diphosphate + 2-Succinylbenzoyl-CoA  (cytosol)
   Genes: Synpcc7942_1021

6. 1,4-dihydroxy-2-napthoyl-CoA synthase
   H+ + 2-Succinylbenzoyl-CoA → 1,4-Dihydroxy-2-naphthoyl-CoA + H2O  (cytosol)
   Genes: Synpcc7942_0597

7. 1,4-dihydroxy-2-napthoyl-CoA thioesterase
   1,4-Dihydroxy-2-naphthoyl-CoA + H2O → CoA + H+ + 1,4-Dihydroxy-2-naphthoate  (cytosol)
   Genes: Synpcc7942_1744

8. 1,4-dihydroxy-2-napthoyl phytyltransferase
   1,4-Dihydroxy-2-naphthoate + Phytyl diphosphate + NADP+ → CO2 + Diphosphate + NADPH + 2-Phytyl-1,4-naphthoquinone  (cytosol)
   Genes: Synpcc7942_1366 and Synpcc7942_2508

9. S-adenosylmethionine: 2-demethylphylloquinone methyltransferase
   S-Adenosyl-L-methionine + 2-Phytyl-1,4-naphthoquinone → S-Adenosyl-L-homocysteine + Phylloquinone + H+  (cytosol)
   Genes: Synpcc7942_1099

Genes: Synpcc7942_1021, Synpcc7942_1366, Synpcc7942_2508, Synpcc7942_1435, Synpcc7942_2188, Synpcc7942_1020, Synpcc7942_1099, Synpcc7942_0774, Synpcc7942_2527, Synpcc7942_0597, Synpcc7942_1744

Subsystem: Phylloquinone biosynthesis